Sulfur cycle - Sulfuricella denitrificans
KEGG pathway sdr01320
Organism: Sulfuricella denitrificans (Prokaryotes > Bacteria > Betaproteobacteria > Sulfuricella)
The steps and any description are KEGG's general ones. This genome's genes are matched to them by orthology.
Class: Pathway map

## Dissimilatory sulfate reduction, sulfate => H2S (module M00596, complete in this genome)
1) Sulfate => Adenylyl sulfate. ATP + Sulfate <=> Diphosphate + Adenylyl sulfate (R00529, EC 2.7.7.4). Catalysed by bifunctional enzyme CysN/CysC: sat (SCD_n02987); sulfate adenylyltransferase: sat (SCD_n01725).
2) Adenylyl sulfate => Sulfite. AMP + Sulfite + FAD <=> Adenylyl sulfate + FADH2 (R08553, EC 1.8.99.2). Catalysed by adenylylsulfate reductase, subunit A: aprA (SCD_n01727); adenylylsulfate reductase, subunit B: aprB (SCD_n01726).
3) Sulfite => Protein-trisulfide. Protein-trisulfide + NAD+ + 3 H2O <=> Protein dithiol + Sulfite + NADH + H+ (R00861, EC 1.8.1.22). Catalysed by dissimilatory sulfite reductase alpha subunit: dsrA (SCD_n02074), dsrA (SCD_n02718); dissimilatory sulfite reductase beta subunit: dsrB (SCD_n02717); dissimilatory sulfite reductase flavoprotein subunit: dsrL (SCD_n02710).
4) Protein-trisulfide => Hydrogen sulfide. Hydrogen sulfide + Protein dithiol + 2 p-Benzoquinone <=> Protein-trisulfide + 2 Hydroquinone (R13227, EC 1.8.5.10). Catalysed by [DsrC]-trisulfide reductase subunit M: dsrM (SCD_n02712); [DsrC]-trisulfide reductase subunit K: dsrK (SCD_n02711); [DsrC]-trisulfide reductase subunit J: dsrJ (SCD_n02709); [DsrC]-trisulfide reductase subunit O: dsrO (SCD_n02708); [DsrC]-trisulfide reductase subunit P: dsrP (SCD_n02707).

## Further reactions
  Adenylyl sulfate => 3'-Phosphoadenylyl sulfate. ATP + Adenylyl sulfate <=> ADP + 3'-Phosphoadenylyl sulfate (R00509, EC 2.7.1.25). Catalysed by bifunctional enzyme CysN/CysC: sat.
  Thiosulfate => Sulfate. Thiosulfate + 5 H2O + 8 Ferricytochrome c <=> 2 Sulfate + 8 Ferrocytochrome c + 10 H+ (R10151). Catalysed by L-cysteine S-thiosulfotransferase: soxA (SCD_n02409); L-cysteine S-thiosulfotransferase: soxX (SCD_n02412); S-sulfosulfanyl-L-cysteine sulfohydrolase: soxB (SCD_n02408); sulfur-oxidizing protein SoxY: soxY (SCD_n02411); sulfur-oxidizing protein SoxZ: soxZ (SCD_n02410).
  Hydrogen sulfide => Sulfur. Hydrogen sulfide + 2 Ferricytochrome c <=> Sulfur + 2 Ferrocytochrome c + 2 H+ (R09499, EC 1.8.2.3). Catalysed by sulfide dehydrogenase [flavocytochrome c] flavoprotein chain: soxF (SCD_n00382); cytochrome subunit of sulfide dehydrogenase: soxE (SCD_n00367), soxE (SCD_n00381).

## Modules complete in this genome
  Sulfur oxidation, SOX system, thiosulfate => sulfate (M00595)
  Dissimilatory sulfate reduction, sulfate => H2S (M00596)
  Sulfide oxidation, sulfide => sulfur (M00985)
